Cardiolipin Biosynthesis CL(a-13:0/i-22:0/a-21:0/i-18:0)[rac] (SMP0488114, PW511667)

Organism: Homo sapiens
Category: Metabolite Pathway / Metabolic

Summary:
Cardiolipin (CL) is an important component of the inner mitochondrial membrane where it constitutes about 20% of the total lipid composition. It is essential for the optimal function of numerous enzymes that are involved in mitochondrial energy metabolism (Wikipedia). Cardiolipin biosynthesis occurs mainly in the mitochondria, but there also exists an alternative synthesis route for CDP-diacylglycerol that takes place in the endoplasmic reticulum. This second route may supplement this pathway. All membrane-localized enzymes are coloured dark green in the image. First, dihydroxyacetone phosphate (or glycerone phosphate) from glycolysis is used by the cytosolic enzyme glycerol-3-phosphate dehydrogenase [NAD(+)] to synthesize sn-glycerol 3-phosphate. Second, the mitochondrial outer membrane enzyme glycerol-3-phosphate acyltransferase esterifies an acyl-group to the sn-1 position of sn-glycerol 3-phosphate to form 1-acyl-sn-glycerol 3-phosphate (lysophosphatidic acid or LPA). Third, the enzyme 1-acyl-sn-glycerol-3-phosphate acyltransferase converts LPA into phosphatidic acid (PA or 1,2-diacyl-sn-glycerol 3-phosphate) by esterifying an acyl-group to the sn-2 position of the glycerol backbone. PA is then transferred to the inner mitochondrial membrane to continue cardiolipin synthesis. Fourth, magnesium-dependent phosphatidate cytidylyltransferase catalyzes the conversion of PA into CDP-diacylglycerol. Fifth, CDP-diacylglycerol--glycerol-3-phosphate 3-phosphatidyltransferase synthesizes phosphatidylglycerophosphate (PGP). Sixth, phosphatidylglycerophosphatase and protein-tyrosine phosphatase dephosphorylates PGP to form phosphatidylglycerol (PG). Last, cardiolipin synthase catalyzes the synthesis of cardiolipin by transferring a phosphatidyl group from a second CDP-diacylglycerol to PG. It requires a divalent metal cation cofactor.

Proteins:
Glycerol-3-phosphate dehydrogenase [NAD(+)], cytoplasmic (GPD1, P21695); 1-Acyl-sn-glycerol-3-phosphate acyltransferase epsilon (AGPAT5, Q9NUQ2); Phosphatidate cytidylyltransferase 2 (CDS2, O95674); CDP-diacylglycerol--glycerol-3-phosphate 3-phosphatidyltransferase, mitochondrial (PGS1, Q32NB8); Phosphatidylglycerophosphatase and protein-tyrosine phosphatase 1 (PTPMT1, Q8WUK0); Cardiolipin synthase (CRLS1, Q9UJA2); Glycerol-3-phosphate acyltransferase

Genes in the diagram:
GPAM

Metabolites:
Anteisotridecanoyl-CoA; CDP-DG(a-13:0/i-22:0); CDP-DG(a-21:0/i-18:0); Coenzyme A; Cytidine monophosphate; Cytidine triphosphate; Dihydroxyacetone phosphate; Glycerol 3-phosphate; Hydrogen Ion; Isodocosanoyl-CoA; LysoPA(a-13:0/0:0); NAD; NADH; PA(a-13:0/i-22:0); PG(16:0/16:0); PGP(a-13:0/i-22:0); Phosphate; Pyrophosphate; Water

Reactions among these elements:
1. Dihydroxyacetone phosphate + NADH => Glycerol 3-phosphate + NAD; enzyme: Glycerol-3-phosphate dehydrogenase [NAD(+)], cytoplasmic (GPD1)
2. Anteisotridecanoyl-CoA + Glycerol 3-phosphate => Coenzyme A + LysoPA(a-13:0/0:0); enzyme: Glycerol-3-phosphate acyltransferase (GPAM)
3. LysoPA(a-13:0/0:0) + Isodocosanoyl-CoA => PA(a-13:0/i-22:0) + Coenzyme A; enzyme: 1-Acyl-sn-glycerol-3-phosphate acyltransferase epsilon (AGPAT5)
4. Cytidine triphosphate + PA(a-13:0/i-22:0) => Pyrophosphate + CDP-DG(a-13:0/i-22:0); enzyme: Phosphatidate cytidylyltransferase 2 (CDS2)
5. CDP-DG(a-13:0/i-22:0) + Glycerol 3-phosphate => PGP(a-13:0/i-22:0) + Cytidine monophosphate; enzyme: CDP-diacylglycerol--glycerol-3-phosphate 3-phosphatidyltransferase, mitochondrial (PGS1)

References:
PMID 16678169, PMID 21173190, PMID 22409430, PMID 18238778, PMID 24549054, PMID 7772607, PMID 14702039, PMID 17974005